One subsystem of Serinicoccus-marinus (paromita98/RECONSTRUCTION-OF-GENOME-SCALE-METABOLIC-MODEL), a genome-scale metabolic model of Serinicoccus marinus: 21 reactions and 7 genes.

- NAD + L-Malate <=> H+ + NADH + Oxaloacetate in the cytosol. (S)-malate:NAD+ oxidoreductase (EC 1.1.1.37), encoded by NZ_CP043808_1_2308099_2309085. KEGG R00342; MetaNetX MNXR101439.
- L-Malate <=> H2O + Fumarate in the cytosol. (S)-malate hydro-lyase (fumarate-forming) (EC 4.2.1.2), encoded by NZ_CP043808_1_2001042_2002412. KEGG R01082; MetaNetX MNXR99705.
- Fumarate + Menaquinol 8 => Succinate + Menaquinone 8 in the cytosol. fumarate reductase (EC 1.3.5.1), encoded by NZ_CP043808_1_520399_521127.
- ATP + CoA + Succinate <=> Phosphate + ADP + Succinyl-CoA in the cytosol. Succinate:CoA ligase (ADP-forming) (EC 6.2.1.5), encoded by NZ_CP043808_1_2319720_2318845 and NZ_CP043808_1_2320942_2319800. KEGG R00405; MetaNetX MNXR104635.
- H+ + CO2 + Succinyl-CoA + 2 Reducedferredoxin <=> 2-Oxoglutarate + CoA + 2 Oxidizedferredoxin in the cytosol. 2-oxoglutarate synthase (EC 1.2.7.3, 1.2.7.9), encoded by NZ_CP043808_1_2591169_2592269.
- H+ + CO2 + Acetyl-CoA + 2 Reducedferredoxin <=> Pyruvate + CoA + 2 Oxidizedferredoxin in the cytosol. pyruvate ferredoxin oxidoreductase (EC 1.2.7.1, 1.2.7.2), no gene assigned.
- 2 H+ + Pyruvate + CoA + FMN => CO2 + Acetyl-CoA + FMNH2 in the cytosol. PDH2 (EC 1.2.7.1, 1.2.7.2), no gene assigned.
- CoA + 2-Oxobutyrate + 2 Oxidizedferredoxin => H+ + CO2 + Propionyl-CoA + 2 Reducedferredoxin in the cytosol. 2-oxobutanoate:ferredoxin 2-oxidoreductase (CoA-propionylating) (EC 1.2.7.1, 1.2.7.2), no gene assigned.
- Succinate + Ubiquinone-8 => Fumarate + Ubiquinol-8 in the cytosol. fumarate reductase complex (i.e. FRD, involved in anaerobic respiration, repressed in aerobic respiration) (EC 1.3.5.1), no gene assigned.
- Fumarate + 2-Demethylmenaquinol 8 => Succinate + 2-Demethylmenaquinone 8 in the cytosol. fumarate reductase (EC 1.3.5.1), encoded by NZ_CP043808_1_520399_521127.
- Succinate + Ubiquinone-6 => Fumarate + Ubiquinol-6 in the cytosol. Succinic dehydrogenase (EC 1.3.5.1), no gene assigned.
- Fumarate [cytosol] + mql7 [extracellular space] <=> Succinate [cytosol] + Menaquinone 7 [extracellular space]. succinate dehydrogenase (menaquinol 7:0 proton) (EC 1.3.5.1), encoded by NZ_CP043808_1_520399_521127.
- Fumarate [cytosol] + methymenaquinol 7 [extracellular space] => Succinate [cytosol] + methylmenaquinone 7 [extracellular space]. succinate dehydrogenase (methylmenaquinol 7: 0proton) (EC 1.3.5.1), encoded by NZ_CP043808_1_520399_521127.
- Citrate <=> Isocitrate in the cytosol. citrate hydroxymutase (EC 4.2.1.3, 4.2.1.4), encoded by NZ_CP043808_1_1453681_1456494. KEGG R01324; MetaNetX MNXR95384.
- Isocitrate <=> H2O + cis-Aconitate in the cytosol. isocitrate hydro-lyase (cis-aconitate-forming) (EC 4.2.1.3, 4.2.1.4), encoded by NZ_CP043808_1_1453681_1456494. KEGG R01900; MetaNetX MNXR95387.
- Citrate <=> H2O + cis-Aconitate in the cytosol. citrate hydro-lyase (cis-aconitate-forming) (EC 4.2.1.3, 4.2.1.4), encoded by NZ_CP043808_1_1453681_1456494. KEGG R01325; MetaNetX MNXR95386.
- D-threo-Isocitric acid <=> H2O + cis-Aconitate in the cytosol. isocitrate hydro-lyase (cis-aconitate-forming) (EC 4.2.1.3, 4.2.1.4), encoded by NZ_CP043808_1_1453681_1456494.
- D-erythro-Isocitric acid <=> H2O + cis-Aconitate in the cytosol. isocitrate hydro-lyase (cis-aconitate-forming) (EC 4.2.1.3, 4.2.1.4), encoded by NZ_CP043808_1_1453681_1456494.
- H+ + ATP + CoA + Itaconate <=> Phosphate + ADP + Itaconyl-CoA in the cytosol. Itaconate:CoA ligase (ADP-forming) (EC 6.2.1.5), encoded by NZ_CP043808_1_2319720_2318845 and NZ_CP043808_1_2320942_2319800. KEGG R02404; MetaNetX MNXR100884.
- Citrate <=> D-threo-Isocitric acid in the cytosol. citrate hydroxymutase (EC 4.2.1.3, 4.2.1.4), encoded by NZ_CP043808_1_1453681_1456494.
- Citrate <=> D-erythro-Isocitric acid in the cytosol. citrate hydroxymutase (EC 4.2.1.3, 4.2.1.4), encoded by NZ_CP043808_1_1453681_1456494.

Genes: NZ_CP043808_1_2308099_2309085, NZ_CP043808_1_2319720_2318845, NZ_CP043808_1_2320942_2319800, NZ_CP043808_1_2001042_2002412, NZ_CP043808_1_1453681_1456494, NZ_CP043808_1_520399_521127, NZ_CP043808_1_2591169_2592269

Subsystem: reductive TCA cycle II